Reactions with no subsystem in Helicobacter felis (strain ATCC 49179 / NCTC 12436 / CS1) (part 3 of 3)
Subsystem of Path2Models BMID000000141583, a genome-scale metabolic model of Helicobacter felis (strain ATCC 49179 / NCTC 12436 / CS1). It holds 452 reactions and 245 genes.

303. MNXR64047_i, EC 2.3.1.41
   a cis-delta13-C32:1-[acp] + a malonyl-[acp] <=> a cis-delta15-3-oxo-C34:1-[acp] + CO(2) + holo-[acyl-carrier protein]  (intracellular)
   Genes: MetaCyc_GHMC_392_MONOMER

304. MNXR64038_i, EC 2.3.1.41
   a cis-docos-3-enoyl-[acp] + a malonyl-[acp] <=> a cis-delta5-3-oxo-C24:1-[acp] + CO(2) + holo-[acyl-carrier protein]  (intracellular)
   Genes: MetaCyc_GHMC_392_MONOMER

305. MNXR61508_i, EC 2.3.1.41
   CO(2) + a 3-oxoacyl-[acp] + holo-[acyl-carrier protein] <=> a malonyl-[acp] + acyl-[acyl-carrier protein]  (intracellular)
   Genes: MetaCyc_GHMC_392_MONOMER

306. MNXR47463_i, EC 2.3.1.41
   CO(2) + an acetoacetyl-[acp] + holo-[acyl-carrier protein] <=> acetyl-[acyl-carrier protein] + a malonyl-[acp]  (intracellular)
   Genes: MetaCyc_GHMC_306_MONOMER

307. MNXR20554_i, EC 1.2.4.4
   (S)-3-methyl-2-oxovalerate + an [apo BCAA dehydrogenase E2 protein] N6-lipoyl-L-lysine <=> [lipoamide acyltransferase] N6-S-[2-methylbutanoyl]dihydrolipoyl-L-lysine + CO(2)  (intracellular)

308. MNXR37192_i, EC 2.3.1.168
   2-methylbutanoyl-CoA + an [apo BCAA dehydrogenase E2 protein] N6-dihydrolipoyl-L-lysine <=> [lipoamide acyltransferase] N6-S-[2-methylbutanoyl]dihydrolipoyl-L-lysine + CoA  (intracellular)

309. (S)-3-methyl-2-oxopentanoate:NAD+ 2-oxidoreductase (CoA-methylbutanoylating) (MNXR32040_i), EC 1.2.1.-, 1.2.1.25
   CoA + (S)-3-methyl-2-oxovalerate + NAD(+) <=> NADH(2-) + CO(2) + 2-methylbutanoyl-CoA  (intracellular)
   Genes: MetaCyc_GHMC_328_MONOMER

310. acetone:carbon-dioxide ligase (AMP-forming) (MNXR7128_i), EC 6.4.1.6
   3 H(+) + AMP + acetoacetate + 2 phosphate <=> CO(2) + 2 H2O + ATP + acetone  (intracellular)
   Genes: MetaCyc_GHMC_585_MONOMER

311. MNXR22918_i, EC 1.8.1.4
   H(+) + NADH(2-) + an [apo BCAA dehydrogenase E2 protein] N6-lipoyl-L-lysine <=> an [apo BCAA dehydrogenase E2 protein] N6-dihydrolipoyl-L-lysine + NAD(+)  (intracellular)

312. RXN-13872
   NAD(+) <=> cyclic ADP-ribose: C15H20N5O13P2 + nicotinamide  (intracellular)

313. RXN-13873
   cyclic ADP-ribose: C15H20N5O13P2 + H2O <=> ADP-D-ribose + H(+)  (intracellular)

314. MNXR26379_i, EC 1.17.1.4
   2 H(+) + NADH(2-) + urate <=> 9H-xanthine + H2O + NAD(+)  (intracellular)

315. MNXR23091_i, EC 1.2.1.-
   2 H2O + L-1-piperideine-6-carboxylate + NAD(+) <=> H(+) + NADH(2-) + L-2-aminoadipate  (intracellular)
   Genes: MetaCyc_GHMC_1080_MONOMER

316. MNXR22348_i
   NADH(2-) + H2O <=> (6S)-6beta-hydroxy-1,4,5,6-tetrahydronicotinamide adenine dinucleotide  (intracellular)

317. hydrogen:NAD+, ferredoxin oxidoreductase (MNXR57497_i), EC 1.12.1.4
   5 H(+) + NADH(2-) + 2 reduced ferredoxin <=> 2 oxidized ferredoxin + NAD(+) + 2 H2  (intracellular)
   Genes: MetaCyc_GHMC_495_MONOMER

318. hydrogen:ferredoxin oxidoreductase (MNXR56779_i), EC 1.12.7.2, 1.12.99.-
   2 H(+) + reduced ferredoxin <=> oxidized ferredoxin + H2  (intracellular)
   Genes: MetaCyc_GHMC_495_MONOMER

319. MNXR63898_i, EC 1.12.99.6
   2 H(+) + H2 + a menaquinone <=> 2 H(+) + a menaquinol  (intracellular)
   Genes: MetaCyc_GHMC_495_MONOMER

320. MNXR52112_i, EC 1.3.5.4
   succinate(2-) + a menaquinone <=> a menaquinol + fumarate(2-)  (intracellular)
   Genes: MetaCyc_GHMC_1413_MONOMER

321. MNXR52452_i, EC 1.1.5.4
   a menaquinol + oxaloacetate <=> a menaquinone + (S)-malate  (intracellular)
   Genes: MetaCyc_GHMC_1191_MONOMER

322. MNXR63934_i, EC 1.3.5.3
   protoporphyrinogen(2-) + 3 a menaquinone <=> 3 a menaquinol + Protoporphyrin  (intracellular)

323. MNXR37177_i, EC 1.1.5.4
   a quinone + (S)-malate <=> a quinol + oxaloacetate  (intracellular)
   Genes: MetaCyc_GHMC_1191_MONOMER

324. citrate oxaloacetate-lyase (forming acetate from the pro-S carboxymethyl group of citrate) (MNXR1171_i), EC 4.1.3.6
   citrate <=> acetate + oxaloacetate  (intracellular)
   Genes: HFELIS_RS03100

325. O3-acetyl-L-serine:thiosulfate 2-amino-2-carboxyethyltransferase (reducing, L-cysteine-forming) (MNXR15807_i), EC 2.5.1.47, 2.5.1.49, 4.2.99.8
   H(+) + thioredoxin + trioxidosulfanidosulfate(1-) + O-acetyl-L-serine zwitterion <=> thioredoxin disulfide + acetate + L-cysteine zwitterion + HSO(3)(-)  (intracellular)
   Genes: cysK or HFELIS_RS03530

326. O3-Acetyl-L-serine acetate-lyase (adding hydrogen sulfide) (MNXR15376_i), EC 2.5.1.47
   2 H(+) + acetate + L-selenocysteine zwitterion <=> H(+) + O-acetyl-L-serine zwitterion + hydrogen selenide  (intracellular)
   Genes: MetaCyc_GHMC_116_MONOMER or MetaCyc_GHMC_709_MONOMER

327. MNXR62633_i, EC 2.8.1.7
   H(+) + L-cysteine zwitterion + a sulfur acceptor <=> L-alanine zwitterion + S-sulfanyl-[acceptor]  (intracellular)
   Genes: MetaCyc_GHMC_1384_MONOMER

328. MNXR20243_i, EC 2.5.1.-
   O-phosphonato-L-homoserine(2-) + L-cysteine zwitterion <=> L-cystathionine dizwitterion + phosphate  (intracellular)
   Genes: MetaCyc_GHMC_710_MONOMER

329. 2'-Deoxyribonucleoside diphosphate:oxidized-thioredoxin 2'-oxidoreductase (MNXR7457_i), EC 1.17.4.1
   thioredoxin + ribonucleoside diphosphate <=> thioredoxin disulfide + H2O + 2'-deoxyribonucleoside diphosphate  (intracellular)
   Genes: MetaCyc_GHMC_171_MONOMER or MetaCyc_GHMC_259_MONOMER

330. MNXR64198_i
   thioredoxin <=> thioredoxin disulfide + 2 e(-)  (intracellular)

331. MNXR61474_i, EC 1.8.4.12
   thioredoxin + a protein-L-methionine-(R)-S-oxide <=> thioredoxin disulfide + H2O + L-methionine zwitterion  (intracellular)
   Genes: MetaCyc_GHMC_1146_MONOMER

332. S-adenosyl-L-methionine:fluoride adenosyltransferase (MNXR8095_i), EC 2.5.1.63
   5'-deoxy-5'-fluoroadenosine + L-methionine zwitterion <=> S-adenosyl-L-methionine + fluoride  (intracellular)

333. R02961 (MNXR19359_i), EC 2.1.1.72
   H(+) + DNA-6-Methyl-Amino-Purines + S-adenosyl-L-homocysteine <=> DNA-Adenines + S-adenosyl-L-methionine  (intracellular)
   Genes: MetaCyc_GHMC_1600_MONOMER

334. MNXR1632_i, EC 2.1.1.64
   H(+) + S-adenosyl-L-homocysteine + ubiquinol-8 <=> S-adenosyl-L-methionine + 3-demethylubiquinol-8  (intracellular)

335. MNXR57541_i, EC 2.1.1.221
   H(+) + S-adenosyl-L-homocysteine + N1-methylguanine9 in tRNA <=> guanine9 in tRNA + S-adenosyl-L-methionine  (intracellular)
   Genes: MetaCyc_GHMC_302_MONOMER

336. MNXR57540_i, EC 2.1.1.228
   H(+) + S-adenosyl-L-homocysteine + N1-methylguanine37 in tRNA <=> guanine37 in tRNA + S-adenosyl-L-methionine  (intracellular)
   Genes: MetaCyc_GHMC_302_MONOMER

337. S-adenosyl-L-methionine:tRNA 5-methylaminomethyl-2-thiouridine methyltransferase (MNXR59168_i), EC 2.1.1.61
   H(+) + S-adenosyl-L-homocysteine + tRNA containing 5-methylaminomethyl-2-thiouridylate <=> S-adenosyl-L-methionine + a tRNA containing 5-aminomethyl-2-thiouridine  (intracellular)
   Genes: MetaCyc_GHMC_789_MONOMER

338. S-Adenosyl-L-methionine:unsaturated-phospholipid methyltransferase (cyclizing) (MNXR19362_i), EC 2.1.1.79
   H(+) + S-adenosyl-L-homocysteine + a phospholipid cyclopropane fatty acid <=> a phospholipid olefinic fatty acid + S-adenosyl-L-methionine  (intracellular)
   Genes: MetaCyc_GHMC_716_MONOMER

339. MNXR49698_i, EC 2.1.1.-
   S-adenosyl-L-homocysteine + a methylated methyl acceptor <=> S-adenosyl-L-methionine + a demethylated methyl acceptor  (intracellular)

340. MNXR19361_i, EC 2.1.1.77
   H(+) + S-adenosyl-L-homocysteine + a protein L-β-isoaspartate α-methyl ester <=> S-adenosyl-L-methionine + a [protein]-L-β-isoaspartate  (intracellular)
   Genes: MetaCyc_GHMC_170_MONOMER

341. MNXR24120_i, EC 2.4.99.17
   2 H(+) + an epoxyqueuosine34 in tRNA + adenine + L-methionine zwitterion <=> a 7-aminomethyl-7-deazaguanosine34 in tRNA + S-adenosyl-L-methionine  (intracellular)
   Genes: MetaCyc_GHMC_1197_MONOMER

342. MNXR63854_i, EC 2.4.2.29
   7-ammoniomethyl-7-deazaguanine + a guanine34 in tRNA <=> a 7-aminomethyl-7-deazaguanosine34 in tRNA + guanine  (intracellular)
   Genes: MetaCyc_GHMC_355_MONOMER

343. MNXR24172_i, EC 3.2.2.1
   H2O + guanosine <=> aldehydo-D-ribose + guanine  (intracellular)

344. MNXR24255_i
   beta-D-ribose <=> aldehydo-D-ribose  (intracellular)

345. MNXR20082_i, EC 3.2.2.7
   H2O + adenosine <=> adenine + aldehydo-D-ribose  (intracellular)

346. MNXR5507_i, EC 3.2.2.-
   H2O + cytidine <=> aldehydo-D-ribose + cytosine  (intracellular)

347. MNXR6175_i, EC 3.2.2.3
   H2O + uridine <=> uracil + aldehydo-D-ribose  (intracellular)

348. MNXR24137_i, EC 3.2.2.27
   uracil + an AP(apurinic or apyrimidinic) site created by glycosylic bond cleavage <=> a DNA with uracil  (intracellular)
   Genes: MetaCyc_GHMC_445_MONOMER

349. MNXR21687_i, EC 2.4.2.1
   5'-deoxy-5'-fluoroadenosine + phosphate <=> 5-fluoro-5-deoxy-D-ribose-1-phosphate + adenine  (intracellular)
   Genes: MetaCyc_GHMC_1429_MONOMER

350. MNXR21667_i, EC 2.4.2.1
   5'-chloro-5'-deoxyadenosine + phosphate <=> 5-chloro-5-deoxyribose 1-phosphate + adenine  (intracellular)
   Genes: MetaCyc_GHMC_1429_MONOMER

351. MNXR62085_i, EC 2.4.2.29
   H(+) + queuine + a guanine34 in tRNA <=> guanine + queuosine at position 34 of a tRNA  (intracellular)
   Genes: MetaCyc_GHMC_355_MONOMER

352. MNXR49556_i
   an epoxyqueuosine34 in tRNA <=> queuosine at position 34 of a tRNA  (intracellular)

353. MNXR61976_i, EC 1.7.2.-
   H2O + 2 ferricytochrome c + hydroxylamine <=> 5 H(+) + nitrite + 2 a reduced c-type cytochrome  (intracellular)

354. MNXR63084_i
   a reduced c-type cytochrome + an oxidized cytochrome c554 <=> a reduced cytochrome c554 + ferricytochrome c  (intracellular)

355. MNXR61914_i, EC 1.9.3.1
   2 H2O + 4 ferricytochrome c <=> 4 a reduced c-type cytochrome + dioxygen  (intracellular)
   Genes: MetaCyc_GHMC_1440_MONOMER or MetaCyc_GHMC_1439_MONOMER or MetaCyc_GHMC_1441_MONOMER or MetaCyc_GHMC_1442_MONOMER

356. MNXR63098_i, EC 1.7.3.-
   H(+) + nitrite + a reduced c-type cytochrome + H2O <=> ferricytochrome c + dioxygen + hydroxylamine  (intracellular)
   Genes: MetaCyc_GHMC_793_MONOMER

357. MNXR61915_i, EC 1.11.1.5
   2 H2O + 2 ferricytochrome c <=> 2 a reduced c-type cytochrome + hydrogen peroxide  (intracellular)
   Genes: MetaCyc_GHMC_330_MONOMER

358. MNXR22557_i
   pyruvate + hydroxylamine <=> H2O + pyruvate oxime  (intracellular)

359. MNXR36708_i, EC 1.14.18.2
   2 H(+) + 2 ferrocytochrome b5 + CMP-N-acetyl-beta-neuraminate + dioxygen <=> 2 ferricytochrome b5 + H2O + CMP-N-glycoloylneuraminate  (intracellular)
   Genes: MetaCyc_GHMC_1002_MONOMER

360. MNXR22261_i, EC 1.4.3.19
   H(+) + 2-iminoacetate + hydrogen peroxide <=> glycine + dioxygen  (intracellular)

361. superoxide:superoxide oxidoreductase (MNXR4893_i), EC 1.15.1.1
   2 H(+) + 2 superoxide <=> hydrogen peroxide + dioxygen  (intracellular)
   Genes: MetaCyc_GHMC_510_MONOMER

362. MNXR22215_i
   2 Fe(2+) + 2 dioxygen <=> 2 Fe(3+) + 2 superoxide  (intracellular)

363. MNXR62621_i
   H(+) + Fe(2+) + hydrogen peroxide <=> Fe(3+) + H2O + hydroxyl  (intracellular)

364. MNXR62372_i
   H(+) + 8-oxo-dGTP <=> dGTP(3-) + hydroxyl  (intracellular)

365. MNXR62371_i
   H(+) + 8-oxo-GTP <=> GTP + hydroxyl  (intracellular)

366. MNXR63914_i, EC 3.2.1.-
   alpha-lactose <=> beta-(1->6)-galactobiose  (intracellular)
   Genes: MetaCyc_GHMC_32_MONOMER

367. R07465 (MNXR17319_i)
   2-iminoacetate + C15815 + L-tyrosine zwitterion <=> 4-methyl-5-(2-phosphonatooxyethyl)thiazole(2-)  (intracellular)
   Genes: HFELIS_RS02545

368. R07464 (MNXR17318_i)
   4-methyl-5-(2-phosphonatooxyethyl)thiazole(2-) <=> C15815 + 1-deoxy-D-xylulose 5-phosphate(2-) + L-tyrosine zwitterion  (intracellular)
   Genes: HFELIS_RS02545

369. MNXR22144_i, EC 3.1.1.32
   H2O + 1-palmitoyl-2-linoleoyl-phosphatidylcholine <=> H(+) + palmitate + 2-18:2(9Z,12Z)-lysophosphatidylcholine  (intracellular)
   Genes: MetaCyc_GHMC_265_MONOMER

370. MNXR61623_i, EC 2.8.3.9
   acetoacetate + butanoyl-CoA <=> butyrate + acetoacetyl-CoA  (intracellular)

371. MNXR64155_i, EC 2.8.3.5
   acetoacetate + succinyl-CoA <=> succinate(2-) + acetoacetyl-CoA  (intracellular)
   Genes: MetaCyc_GHMC_582_MONOMER or MetaCyc_GHMC_583_MONOMER

372. MNXR64187_i, EC 6.2.1.5
   ADP + phosphate + succinyl-CoA <=> CoA + succinate(2-) + ATP  (intracellular)
   Genes: MetaCyc_GHMC_219_MONOMER

373. MNXR61630_i, EC 2.8.3.5
   3-oxo monocarboxylic acid + succinyl-CoA <=> 3-oxo-fatty acyl-CoA(4-) + succinate(2-)  (intracellular)
   Genes: MetaCyc_GHMC_582_MONOMER or MetaCyc_GHMC_583_MONOMER

374. MNXR64196_i, EC 2.3.1.117
   H2O + (S)-2,3,4,5-tetrahydrodipicolinate(2-) + succinyl-CoA <=> CoA + L-2-succinylamino-6-oxoheptanedioate(3-)  (intracellular)
   Genes: MetaCyc_GHMC_1341_MONOMER

375. MNXR61980_i, EC 2.3.1.46
   CoA + O-succinyl-L-homoserinate(1-) <=> L-homoserine zwitterion + succinyl-CoA  (intracellular)

376. glycinamide ribonucleotide transformylase (MNXR2552_i), EC 2.1.2.-
   H(+) + N(2)-formyl-N(1)-(5-phospho-D-ribosyl)glycinamide(2-) + ADP + phosphate <=> ATP + formate + N(1)-(5-phospho-D-ribosyl)glycinamide(1-)  (intracellular)
   Genes: MetaCyc_GHMC_99_MONOMER

377. GTP 7,8-8,9-dihydrolase (MNXR2834_i), EC 3.5.4.16
   H2O + GTP <=> H(+) + formate + 7,8-dihydroneopterin 3'-triphosphate(4-)  (intracellular)
   Genes: MetaCyc_GHMC_369_MONOMER

378. MNXR62348_i, EC 3.4.16.4
   a peptidoglycan dimer (meso-diaminopimelate containing) + 2 H2O <=> a peptidoglycan with D,D cross-links (meso-diaminopimelate containing) + 2 D-alanine zwitterion + Undecaprenyl diphosphate  (intracellular)
   Genes: MetaCyc_GHMC_374_MONOMER

379. MNXR61525_i, EC 2.4.1.129
   undecaprenyldiphosphonato-N-acetyl-(N-acetylglucosaminyl)muramoyl-L-alanyl-gamma-D-glutamyl-L-lysyl-D-alanyl-D-alanine + peptidoglycan <=> peptidoglycan + Undecaprenyl diphosphate  (intracellular)
   Genes: MetaCyc_GHMC_739_MONOMER

380. MNXR63920_i, EC 2.4.1.129
   H(+) + a peptidoglycan dimer (meso-diaminopimelate containing) + Undecaprenyl diphosphate <=> 2 N-acetylmuramoyl-L-alanyl-D-glutamyl-meso-2,6-diaminopimelyl-D-alanyl-D-alanine-diphosphoundecaprenyl-N-acetylglucosamine  (intracellular)
   Genes: MetaCyc_GHMC_739_MONOMER

381. citrate hydroxymutase (MNXR30608_i), EC 4.2.1.3
   isocitrate(3-) <=> citrate  (intracellular)
   Genes: acnB

382. MNXR63002_i
   2-Hydroxy-2,4-pentadienoate <=> (3Z)-2-oxopent-3-enoate  (intracellular)

383. MNXR37313_i
   beta-D-glucose 1-phosphate(2-) <=> alpha-D-glucose 1-phosphate(2-)  (intracellular)

384. MNXR48354_i, EC 5.4.99.12
   a tRNA pseudouridine38-40 <=> a tRNA uridine38-40  (intracellular)
   Genes: MetaCyc_GHMC_367_MONOMER

385. Nucleoside-2',3'-cyclic-phosphate 3'-nucleotidohydrolase (MNXR56468_i), EC 3.1.4.16
   H2O + a nucleoside 2',3'-cyclic phosphate <=> H(+) + nucleoside 3'-phosphate  (intracellular)
   Genes: MetaCyc_GHMC_1032_MONOMER

386. RXN-14026
   CMP + H2O <=> cytidine + phosphate  (intracellular)
   Genes: MetaCyc_GHMC_502_MONOMER or MetaCyc_GHMC_1032_MONOMER

387. MNXR24138_i, EC 4.2.99.18
   a DNA containing a apyrimidinic site <=> a damaged DNA pyrimidine  (intracellular)
   Genes: MetaCyc_GHMC_87_MONOMER or MetaCyc_GHMC_1576_MONOMER

388. MNXR20028_i, EC 4.2.99.18
   a 3'-terminal unsaturated sugar + a 5'-phosphopolynucleotide <=> a DNA containing abasic site  (intracellular)
   Genes: MetaCyc_GHMC_87_MONOMER or MetaCyc_GHMC_1576_MONOMER

389. beta-Lactamhydrolase (MNXR37040_i), EC 3.5.2.6
   beta-lactam + H2O <=> a substituted β-amino acid  (intracellular)
   Genes: MetaCyc_GHMC_296_MONOMER

390. MNXR2316_i, EC 6.3.3.2
   (6R)-5,10-methenyltetrahydrofolate + ADP + phosphate <=> (6S)-5-formyltetrahydrofolate(2-) + ATP  (intracellular)
   Genes: MetaCyc_GHMC_1031_MONOMER

391. D-glycero-beta-D-manno-heptose-7-phosphate aldose-ketose-isomerase (MNXR19002_i), EC 5.3.1.28
   sedoheptulose 7-phosphate(2-) <=> D-glycero-D-manno-heptose 7-phosphate  (intracellular)
   Genes: MetaCyc_GHMC_1019_MONOMER

392. MNXR58824_i, EC 2.7.1.167
   H(+) + D-glycero-beta-D-manno-heptose 1,7-bisphosphate + ADP <=> D-glycero-D-manno-heptose 7-phosphate + ATP  (intracellular)
   Genes: MetaCyc_GHMC_1022_MONOMER

393. MNXR37391_i, EC 2.7.8.13
   ditrans,octacis-undecaprenyl phosphate + UDP-N-acetylmuramoyl-L-alanyl-γ-D-glutamyl-L-lysyl-D-alanine <=> N-acetylmuramoyl-L-alanyl-γ-D-glutamyl-L-lysyl- D-alanyl-diphosphoundecaprenol + UMP(2-)  (intracellular)
   Genes: MetaCyc_GHMC_883_MONOMER

394. RXN-14025
   UMP(2-) + H2O <=> uridine + phosphate  (intracellular)
   Genes: MetaCyc_GHMC_502_MONOMER or MetaCyc_GHMC_1032_MONOMER

395. MNXR36198_i, EC 2.7.8.13
   UDP-N-acetylmuramoyl-L-alanyl-gamma-D-glutamyl-L-lysyl-D-alanyl-D-alanine(3-) + ditrans,octacis-undecaprenyl phosphate <=> undecaprenyldiphosphonato-N-acetylmuramoyl-L-alanyl-D-gamma-glutamyl-L-lysyl-D-alanyl-D-alanine + UMP(2-)  (intracellular)
   Genes: MetaCyc_GHMC_883_MONOMER

396. MNXR62042_i, EC 2.4.1.90
   H(+) + N-acetyllactosamine + UDP <=> N-acetyl-beta-D-glucosamine + UDP-alpha-D-galactose  (intracellular)
   Genes: MetaCyc_GHMC_173_MONOMER

397. MNXR63879_i, EC 2.4.1.44
   H(+) + UDP + galactosyl-glucosyl-(heptosyl)3-Kdo2-lipid A-bisphosphate <=> UDP-alpha-D-galactose + glucosyl-(heptosyl)3-Kdo2-lipid A-bisphosphate  (intracellular)

398. MNXR37957_i, EC 2.7.1.-
   H(+) + ADP + glucosyl-(heptosyl)3-Kdo2-lipid A-bisphosphate <=> ATP + glucosyl-(heptosyl)3-Kdo2-lipid A-phosphate  (intracellular)

399. MNXR37956_i, EC 2.4.-.-
   H(+) + ADP + glucosyl-(heptosyl)3-Kdo2-lipid A-phosphate <=> ADP-L-glycero-beta-D-manno-heptose + glucosyl-(heptosyl)2-Kdo2-lipid A-phosphate  (intracellular)

400. MNXR37955_i, EC 2.7.1.-
   H(+) + ADP + glucosyl-(heptosyl)2-Kdo2-lipid A-phosphate <=> ATP + glucosyl-(heptosyl)2-Kdo2-lipid A  (intracellular)

401. MNXR63878_i, EC 2.4.1.-
   H(+) + UDP + glucosyl-(heptosyl)2-Kdo2-lipid A <=> UDP-D-glucose(2-) + (heptosyl)2-Kdo2-lipid A  (intracellular)

402. MNXR37951_i, EC 2.-.-.-
   H(+) + ADP + (heptosyl)2-Kdo2-lipid A <=> ADP-L-glycero-beta-D-manno-heptose + heptosyl-Kdo2-lipid A  (intracellular)
   Genes: MetaCyc_GHMC_363_MONOMER or MetaCyc_GHMC_984_MONOMER

403. MNXR37961_i, EC 2.4.-.-
   H(+) + ADP + lipid A-core <=> ADP-L-glycero-beta-D-manno-heptose + galactosyl-(glucosyl)3-(heptosyl)3-Kdo2-lipid A-bisphosphate  (intracellular)

404. MNXR63881_i, EC 2.4.1.58
   H(+) + UDP + galactosyl-(glucosyl)3-(heptosyl)3-Kdo2-lipid A-bisphosphate <=> UDP-D-glucose(2-) + galactosyl-(glucosyl)2-(heptosyl)3-Kdo2-lipid A-bisphosphate  (intracellular)

405. MNXR63880_i, EC 2.4.1.73
   H(+) + UDP + galactosyl-(glucosyl)2-(heptosyl)3-Kdo2-lipid A-bisphosphate <=> UDP-D-glucose(2-) + galactosyl-glucosyl-(heptosyl)3-Kdo2-lipid A-bisphosphate  (intracellular)

406. MNXR37953_i, EC 2.4.-.-
   2 H(+) + ADP-L-glycero-beta-D-manno-heptose + Kdo2-lipid A(6-) <=> ADP + heptosyl-Kdo2-lipid A  (intracellular)
   Genes: MetaCyc_GHMC_662_MONOMER

407. MNXR56429_i, EC 3.1.3.3
   H(+) + serine zwitterion + phosphate <=> H(+) + O-phosphonatooxyserine(2-) + H2O  (intracellular)
   Genes: MetaCyc_GHMC_763_MONOMER

408. MNXR62919_i, EC 3.1.3.27
   H2O + phosphatidylglycerophosphate (1-octadecenoyl(9Z), 2-palmitoyl) <=> phosphate + 1-18:1-2-16:0-phosphatidylglycerol  (intracellular)
   Genes: MetaCyc_GHMC_762_MONOMER

409. MNXR63873_i, EC 2.7.7.-
   single-stranded DNA <=> a short RNA Segment  (intracellular)
   Genes: MetaCyc_GHMC_122_MONOMER

410. MNXR24228_i, EC 3.5.1.28
   GlcNAc-1,6-anhMurNAc-L-Ala-γ-D-Glu-DAP-D-Ala + H2O <=> N-acetyl-β-D-glucosamine(anhydrous)-N-acetylmuramate + L-alanyl-gamma-D-glutamyl-meso-diaminopimelate-D-alanine  (intracellular)
   Genes: MetaCyc_GHMC_31_MONOMER or MetaCyc_GHMC_345_MONOMER or MetaCyc_GHMC_1701_MONOMER

411. MNXR24194_i, EC 5.99.1.-
   a DNA segment <=> a DNA segment in reverse orientation  (intracellular)
   Genes: MetaCyc_GHMC_904_MONOMER

412. MNXR26369_i, EC 6.3.2.10
   H(+) + UDP-N-acetylmuramoyl-L-alanyl-gamma-D-glutamyl-L-lysyl-D-alanyl-D-alanine(3-) + ADP + phosphate <=> ATP + D-alanyl-D-alanine + UDP-N-acetylmuramoyl-L-alanyl-D-gamma-glutamyl-L-lysine(3-)  (intracellular)
   Genes: MetaCyc_GHMC_1498_MONOMER

413. aryl-sulfate sulfohydrolase (MNXR59230_i), EC 3.1.6.1
   H(+) + phenol + sulfate <=> aryl sulfate + H2O  (intracellular)
   Genes: MetaCyc_GHMC_552_MONOMER or MetaCyc_GHMC_1020_MONOMER or MetaCyc_GHMC_1021_MONOMER or MetaCyc_GHMC_1610_MONOMER or MetaCyc_GHMC_1689_MONOMER or MetaCyc_GHMC_1693_MONOMER

414. MNXR63871_i
   ADP + single-stranded DNA + phosphate <=> a supercoiled duplex DNA + ATP  (intracellular)
   Genes: MetaCyc_GHMC_104_MONOMER or MetaCyc_GHMC_1345_MONOMER or MetaCyc_GHMC_1443_MONOMER or MetaCyc_GHMC_1653_MONOMER

415. MNXR23659_i, EC 2.3.2.2
   hypoglycin A + glutathione <=> hypoglycin B + L-cysteinylglycine  (intracellular)
   Genes: MetaCyc_GHMC_686_MONOMER

416. MNXR23552_i
   (Z)-but-2-ene-1,2,3-tricarboxylate <=> trans-2-methylaconitate  (intracellular)

417. MNXR19655_i, EC 3.1.22.4
   DNA combined with exogenous DNA to form a recombinational junction <=> resolution of recombinational junction formation of two intact strands  (intracellular)
   Genes: MetaCyc_GHMC_1091_MONOMER or MetaCyc_GHMC_1293_MONOMER or MetaCyc_GHMC_655_MONOMER

418. MNXR24206_i, EC 2.7.7.-
   an insertion sequence element IS30 <=> an insertion sequence IS30 with integrated transposon  (intracellular)
   Genes: MetaCyc_GHMC_11_MONOMER

419. MNXR20037_i, EC 5.3.3.14
   a cis-Δ3-decenoyl-[acp] <=> a trans-Δ2-decenoyl-[acp]  (intracellular)

420. MNXR61833_i, EC 4.2.2.3
   alginate <=> oligosaccharides with 4-deoxy-α-L-erythro-hex-4-enopyranuronosyl end  (intracellular)
   Genes: MetaCyc_GHMC_1505_MONOMER

421. MNXR62753_i, EC 4.2.2.3
   alginate <=> an oligosaccharides with 4-deoxy-α-D-gluc-4-enuronosyl end  (intracellular)
   Genes: MetaCyc_GHMC_1505_MONOMER

422. MNXR62754_i
   4-deoxy-β-L-threo-hex-4-enopyranuronose <=> an oligosaccharides with 4-deoxy-α-D-gluc-4-enuronosyl end  (intracellular)

423. MNXR62706_i
   5-dehydro-4-deoxy-D-glucuronate <=> 4-deoxy-β-L-threo-hex-4-enopyranuronose  (intracellular)

424. MNXR63637_i, EC 2.6.1.-
   H(+) + an aminated amine donor + vanillin <=> vanillylamine + a deaminated amine donor  (intracellular)
   Genes: MetaCyc_GHMC_1368_MONOMER or MetaCyc_GHMC_1431_MONOMER

425. MNXR61838_i, EC 5.99.1.3
   ATP + double-stranded DNA <=> a negatively supercoiled DNA + ADP + phosphate  (intracellular)
   Genes: MetaCyc_GHMC_113_MONOMER or MetaCyc_GHMC_1376_MONOMER

426. MNXR20040_i, EC 5.99.1.2
   a negatively supercoiled DNA <=> a relaxed DNA  (intracellular)
   Genes: MetaCyc_GHMC_457_MONOMER

427. MNXR37677_i, EC 2.4.2.1
   purine ribonucleoside + arsenate(2-) <=> ribose-1-arsenate + purine nucleobase  (intracellular)
   Genes: MetaCyc_GHMC_1429_MONOMER

428. RXN-14029
   a purine 2'-deoxyribonucleoside: + phosphate <=> purine nucleobase + 2-deoxy-alpha-D-ribose 1-phosphate(2-)  (intracellular)
   Genes: MetaCyc_GHMC_1429_MONOMER

429. MNXR37237_i, EC 2.4.2.1
   purine ribonucleoside + phosphate <=> alpha-D-ribose 1-phosphate(2-) + purine nucleobase  (intracellular)
   Genes: MetaCyc_GHMC_1429_MONOMER

430. MNXR62778_i
   H(+) + H2O + N-methylmyosmine <=> H(+) + pseudooxynicotine  (intracellular)

431. MNXR55552_i, EC 2.7.6.5
   H(+) + guanosine 3',5'-bis(diphosphate) + AMP <=> ATP + GDP(2-)  (intracellular)
   Genes: MetaCyc_GHMC_348_MONOMER

432. MNXR63988_i, EC 1.17.4.-
   H2O + dGDP + an oxidized NrdH glutaredoxin-like protein <=> GDP(2-) + a reduced NrdH glutaredoxin-like protein  (intracellular)

433. MNXR63987_i, EC 1.17.4.-
   H2O + dADP + an oxidized NrdH glutaredoxin-like protein <=> ADP + a reduced NrdH glutaredoxin-like protein  (intracellular)

434. MNXR63986_i, EC 1.17.4.-
   UDP + a reduced NrdH glutaredoxin-like protein <=> H2O + dUDP + an oxidized NrdH glutaredoxin-like protein  (intracellular)

435. MNXR62119_i, EC 1.17.4.-
   CDP + an oxidized NrdH glutaredoxin-like protein <=> H2O + dCDP + a reduced NrdH glutaredoxin-like protein  (intracellular)

436. MNXR56643_i, EC 2.4.1.214
   H(+) + GDP-beta-L-fucose(2-) + N(4)-{N-acetyl-beta-D-glucosaminyl-(1->2)-alpha-D-mannosyl-(1->3)-[N-acetyl-beta-D-glucosaminyl-(1->2)-alpha-D-mannosyl-(1->6)]-beta-D-mannosyl-(1->4)-N-acetyl-beta-D-glucosaminyl-(1->4)-N-acetyl-beta-D-glucosaminyl}-L-asparagine <=> H(+) + GDP(2-) + N(4)-\{N-acetyl-beta-D-glucosaminyl-(1->2)-alpha-D-mannosyl-(1->3)-[N-acetyl-beta-D-glucosaminyl-(1->2)-alpha-D-mannosyl-(1->6)]-beta-D-mannosyl-(1->4)-N-acetyl-beta-D-glucosaminyl-(1->4)-[alpha-L-fucosyl-(1->3)]-N-acetyl-beta-D-glucosaminyl\}-L-asparagine zwitterion  (intracellular)
   Genes: MetaCyc_GHMC_1180_MONOMER or MetaCyc_GHMC_1181_MONOMER

437. MNXR49336_i, EC 5.2.1.8
   peptidylproline (ω = 180) <=> peptidylproline (ω = 0)  (intracellular)
   Genes: MetaCyc_GHMC_352_MONOMER or MetaCyc_GHMC_1382_MONOMER or MetaCyc_GHMC_1480_MONOMER or MetaCyc_GHMC_1227_MONOMER

438. MNXR20038_i, EC 5.3.4.1
   a protein with correct disulfide bonds <=> a protein with incorrect disulfide bonds  (intracellular)
   Genes: MetaCyc_GHMC_651_MONOMER

439. MNXR62606_i, EC 3.1.1.29
   H2O + Asn-tRNA(Asn) <=> 2 H(+) + L-asparagine zwitterion + tRNA(Asn)  (intracellular)
   Genes: MetaCyc_GHMC_1176_MONOMER

440. MNXR61873_i, EC 3.1.1.29
   H2O + N-substituted aminoacyl-tRNA <=> an N-substituted amino acid + polynucleotide  (intracellular)
   Genes: MetaCyc_GHMC_1176_MONOMER

441. MNXR63853_i
   polynucleotide <=> tRNA containing 5,6-dihydrouridine  (intracellular)
   Genes: MetaCyc_GHMC_888_MONOMER

442. MNXR20666_i, EC 3.1.3.48
   H2O + a protein-L-tyrosine phosphate <=> a [protein]-L-tyrosine + phosphate  (intracellular)
   Genes: MetaCyc_GHMC_1193_MONOMER

443. MNXR20792_i
   (S)-4,5-dihydroxypentane-2,3-dione <=> (2S,4S)-2-methyl-2,4-dihydroxydihydrofuran-3-one  (intracellular)

444. MNXR20794_i
   H2O + (2S,4S)-2-methyl-2,4-dihydroxydihydrofuran-3-one <=> (2S,4S)-2-methyl-2,3,3,4-tetrahydroxytetrahydrofuran  (intracellular)

445. MNXR20373_i, EC 2.7.1.6
   H(+) + alpha-D-galactose 1-phosphate(2-) + ADP <=> ATP + alpha-D-galactose  (intracellular)

446. D-arabinose-5-phosphate aldose-ketose-isomerase (MNXR300_i), EC 5.3.1.13
   D-arabinose 5-phosphate <=> D-ribulose 5-phosphate(2-)  (intracellular)
   Genes: MetaCyc_GHMC_1147_MONOMER

447. MNXR62124_i
   (S)-4,5-dihydroxypentane-2,3-dione <=> (2R,4S)-2-methyl-2,4-dihydroxydihydrofuran-3-one  (intracellular)

448. MNXR62125_i
   H2O + (2R,4S)-2-methyl-2,4-dihydroxydihydrofuran-3-one <=> (2R,4S)-2-methyltetrahydrofuran-2,3,3,4-tetrol  (intracellular)

449. BIOMASS_REACTION
   glycine + L-tyrosine zwitterion + L-aspartate(1-) + L-lysinium(1+) + L-threonine zwitterion + L-isoleucine zwitterion + L-leucine zwitterion + L-valine zwitterion + L-argininium(1+) + L-asparagine zwitterion + glutamate(1-) + L-glutamine zwitterion + L-proline + L-histidine zwitterion + L-alanine zwitterion + L-serine + L-cysteine zwitterion + L-methionine zwitterion + L-phenylalanine + L-tryptophan zwitterion + AMP + GMP(3-) + CMP + UMP(2-) + dAMP + dGMP(2-) + dCMP(2-) + dTMP + glycogen + ATP => ADP + phosphate + biomass  (biomass)

450. MNXR20651_i, EC 2.7.4.1
   ATP + long chain polyphosphate <=> long chain polyphosphate + ADP  (intracellular)
   Genes: MetaCyc_GHMC_910_MONOMER

451. MNXR19827_i, EC 3.4.11.-, 3.4.11.2, 3.4.21.-
   polypeptide <=> 2 polypeptide  (intracellular)
   Genes: MetaCyc_GHMC_738_MONOMER

452. MNXR22554_i, EC 3.5.3.1
   H(+) + urea + L-canaline <=> L-canavanine + H2O  (intracellular)
   Genes: MetaCyc_GHMC_1154_MONOMER or MetaCyc_GHMC_1155_MONOMER